# Oxidative phosphorylation - Arthrobacter sp. PGP41
KEGG pathway arth00190
Organism: Arthrobacter sp. PGP41 (Prokaryotes > Bacteria > Actinomycetota > Arthrobacter)
Genes are placed on KEGG's reference pathway by orthology. The organism may not use every step.
Class: Metabolism > Energy metabolism

Reactions
Succinate + Quinone => Fumarate + Hydroquinone. Quinone + Succinate <=> Hydroquinone + Fumarate (R02164, EC 1.3.5.1). Catalysed by succinate dehydrogenase flavoprotein subunit: C3B78_05535; succinate dehydrogenase iron-sulfur subunit: C3B78_05530; succinate dehydrogenase cytochrome b subunit: sdhC (C3B78_05545); succinate dehydrogenase membrane anchor subunit: C3B78_05540.

Other genes on the map
C3B78_05650: NADH dehydrogenase FAD-containing subunit [K03885; EC 1.6.5.9]
C3B78_14760: NADH dehydrogenase FAD-containing subunit [K03885; EC 1.6.5.9]
C3B78_10385: ubiquinol-cytochrome

Modules complete in this genome
Succinate dehydrogenase, prokaryotes (M00149)
Cytochrome bc1 complex respiratory unit (M00151)
Cytochrome c oxidase, prokaryotes (M00155)
F-type ATPase, prokaryotes and chloroplasts (M00157)
